A KEGG organism pathway
Organism: Taylorella equigenitalis MCE9 (Prokaryotes > Bacteria > Betaproteobacteria > Taylorella)
Projected from a reference pathway through KEGG orthologs, so not all of it need apply to this organism.
Only part of this genome's gene assignments is listed here.

## Genes
  TEQUI_0480: Ubiquinol-cytochrome C reductase iron-sulfur subunit [K00411; EC 7.1.1.8]
  TEQUI_0603: Arginase protein [K01476; EC 3.5.3.1]

This pathway is Efferocytosis - Taylorella equigenitalis MCE9.
KEGG pathway teq04148
Class: Cellular Processes > Transport and catabolism
